626940.1115 (emmamglass/ProbioticsAndWomensHealth): genome-scale metabolic model of Phascolarctobacterium succinatutens
File 626940.1115.sbml in the GitHub repository emmamglass/ProbioticsAndWomensHealth.

The model has 989 reactions, 1084 metabolites and 702 genes. Metabolites by compartment: cytosol 1037, extracellular 47.
The model file names no subsystems; reactions are grouped by the subsystem or pathway that their identifiers have in BiGG, VMH, KEGG or MetaCyc, so a group may be only a fragment of its pathway.

Subsystems (reactions, genes):
- Reactions with no subsystem: 85, 86
- Purine metabolism: 84, 74
- Pyrimidine metabolism: 65, 44
- Exchange and demand reactions: 48, 0
- Transport: 43, 0
- Porphyrin and chlorophyll metabolism: 41, 45
- Arginine and proline metabolism: 31, 32
- Fatty acid biosynthesis: 31, 7
- Cysteine and methionine metabolism: 27, 32
- Phenylalanine, tyrosine and tryptophan biosynthesis: 20, 29
- Glycine, serine and threonine metabolism: 19, 23
- Glycolysis / Gluconeogenesis: 18, 26
- Lipopolysaccharide biosynthesis: 17, 21
- Valine, leucine and isoleucine biosynthesis: 16, 9
- Nicotinate and nicotinamide metabolism: 16, 18
- Alanine, aspartate and glutamate metabolism: 15, 25
- Folate biosynthesis: 14, 13
- Pantothenate and CoA biosynthesis: 14, 14
- Lysine biosynthesis: 13, 16
- Histidine metabolism: 12, 13
- Pentose phosphate pathway: 12, 11
- Valine, leucine and isoleucine degradation: 12, 11
- Amino sugar and nucleotide sugar metabolism: 11, 14
- Terpenoid backbone biosynthesis: 11, 12
- Pyruvate metabolism: 10, 17
- Drug metabolism - other enzymes: 10, 11
- One carbon pool by folate: 10, 10
- Methane metabolism: 9, 13
- Fructose and mannose metabolism: 9, 12
- Phenylalanine metabolism: 9, 19
- Thiamine metabolism: 9, 12
- Glycerolipid metabolism: 9, 10
- Vitamin B6 metabolism: 9, 4
- Riboflavin metabolism: 9, 7
- Tryptophan metabolism: 8, 7
- Ubiquinone and other terpenoid-quinone biosynthesis: 8, 11
- Fatty Acid Degradation: 8, 7
- Glycerophospholipid metabolism: 8, 12
- Fatty acid elongation: 8, 2
- Selenocompound metabolism: 7, 18
- Chloroalkane and chloroalkene degradation: 7, 11
- beta-Alanine metabolism: 6, 6
- Nitrogen metabolism: 6, 17
- Peptidoglycan biosynthesis: 6, 8
- Glutathione metabolism: 6, 6
- Primary bile acid biosynthesis: 6, 3
- Glucosinolate biosynthesis: 6, 1
- Aminobenzoate degradation: 5, 7
- Glyoxylate and dicarboxylate metabolism: 5, 13
- Biotin metabolism: 5, 5
- Cyanoamino acid metabolism: 5, 3
- Sulfur metabolism: 4, 4
- Streptomycin biosynthesis: 4, 4
- Chlorocyclohexane and chlorobenzene degradation: 4, 1
- Pentose and glucuronate interconversions: 4, 4
- Tyrosine metabolism: 4, 3
- Butanoate metabolism: 4, 2
- Galactose metabolism: 3, 4
- Limonene and pinene degradation: 3, 4
- Phenylpropanoid biosynthesis: 3, 2
- D-Glutamine and D-glutamate metabolism: 3, 3
- Citrate cycle (TCA cycle): 3, 5
- Propanoate metabolism: 3, 5
- Taurine and hypotaurine metabolism: 3, 4
- D-Alanine metabolism: 3, 5
- Benzoate degradation: 3, 5
- Monoterpenoid biosynthesis: 3, 1
- fatty acid beta-oxidation II (peroxisome): 3, 2
- Drug metabolism - cytochrome P450: 3, 1
- molybdenum cofactor biosynthesis: 2, 4
- Styrene degradation: 2, 4
- Aminoacyl-tRNA biosynthesis: 2, 3
- D-Arginine and D-ornithine metabolism: 2, 1
- Ascorbate and aldarate metabolism: 2, 2
- Carbon fixation in photosynthetic organisms: 2, 2
- Sphingolipid metabolism: 2, 2
- Phosphonate and phosphinate metabolism: 2, 2
- Naphthalene degradation: 2, 1
- Starch and sucrose metabolism: 2, 1
- Caprolactam degradation: 1, 2
- Ether lipid metabolism: 1, 3
- Lysine degradation: 1, 1
- cyanate degradation: 1, 3
- C5-Branched dibasic acid metabolism: 1, 1
- glycerol degradation V: 1, 4
- Polyketide sugar unit biosynthesis: 1, 1
- superpathway of seleno-compound metabolism: 1, 1
- Kdo transfer to lipid IVA III (Chlamydia): 1, 3
- S-methyl-5'-thioadenosine degradation III: 1, 1
- Biosynthesis of type II polyketide backbone: 1, 1
- lactose degradation II: 1, 1
- Nitrotoluene degradation: 1, 1
- enterobacterial common antigen biosynthesis: 1, 1
- Biosynthesis of unsaturated fatty acids: 1, 1
- Xylene degradation: 1, 1
- Butirosin and neomycin biosynthesis: 1, 1
- citrate lyase activation: 1, 1
- Biosynthesis of ansamycins: 1, 1
- Steroid hormone biosynthesis: 1, 1
- superpathway of (Kdo)2-lipid A biosynthesis: 1, 1
- unsaturated, even numbered fatty acid beta-oxidation: 1, 1
- Metabolism of xenobiotics by cytochrome P450: 1, 1
- Retinol metabolism: 1, 1
- ribose phosphorylation: 1, 1
- L-proline biosynthesis II (from arginine): 1, 0
- L-lysine biosynthesis I: 1, 0
- superpathway of phospholipid biosynthesis I (bacteria): 1, 0
- L-methionine biosynthesis IV (archaea): 1, 0
- iron reduction and absorption: 1, 0
- nitrogen fixation I (ferredoxin): 1, 0

Biomass reaction Biomass Reaction: 0.4 Protein biosynthesis + 0.15 RNA transcription + 0.05 DNA replication + 0.05 Lipid + 0.2 Cofactor Pool + 20 H2O + 20 ATP => Biomass + 20 ADP + 20 Phosphate